Model Exported from COBRA Toolbox (emilpaulitz/PCM): Diterpenoid biosynthesis
Organism: Arabidopsis thaliana
6 reactions and 6 genes.

1. 9alpha-copalyl-diphosphate lyase (decyclizing), EC 5.5.1.14
   3 H+, proton + Geranylgeranyl_diphosphate → 9alpha-Copalyl diphosphate  (chloroplast)
   Genes: Os04g0178300
   Rhea 25524, 25525; KEGG R06312; MetaNetX MNXR110132
   Note: Imported from aragem model, gpr from Uniprot

2. 9alpha-copalyl-diphosphate diphosphate-lyase (9beta-pimara-7,15-diene-forming), EC 4.2.3.35
   9alpha-Copalyl diphosphate → Diphosphate, Pyrophosphate + 3 H+, proton + 9beta-Pimara-7,15-diene  (chloroplast)
   Genes: Os04g0179700
   Rhea 25560, 25561; KEGG R09117; MetaNetX MNXR112557
   Note: Imported from aragem model, gpr from Uniprot

3. ent-copalyl-diphosphate lyase, EC 5.5.1.13
   3 H+, proton + Geranylgeranyl_diphosphate → ent-Copalyl diphosphate  (chloroplast)
   Genes: GA1 [At4g02780]
   Rhea 14841, 14842; KEGG R02068; MetaNetX MNXR107295
   Note: Imported from aragem model, gpr from Uniprot

4. ent-copalyl-diphosphate diphosphate-lyase [ent-sandaracopimara-8(14),15-diene-forming], EC 4.2.3.29
   ent-Copalyl diphosphate → Diphosphate, Pyrophosphate + 3 H+, proton + (+)-Sandaracopimaradiene  (chloroplast)
   Genes: Os12g0491800
   Rhea 25536, 25537; KEGG R09120; MetaNetX MNXR112560
   Note: Imported from aragem model, gpr from Uniprot

5. ent-copalyl-diphosphate diphosphate-lyase (cyclizing, ent-isokaurene-forming), EC 4.2.3.103
   ent-Copalyl diphosphate → Diphosphate, Pyrophosphate + 3 H+, proton + ent-Isokaurene  (chloroplast)
   Genes: Pp1s130_5V6.1
   Rhea 25759, 25760; KEGG R09903; MetaNetX MNXR113300
   Note: Imported from aragem model, gpr from Uniprot

6. ent-copalyl-diphosphate diphosphate-lyase, EC 4.2.3.19
   ent-Copalyl diphosphate → Diphosphate, Pyrophosphate + 3 H+, proton + ent-Kaurene  (chloroplast)
   Genes: GA2 [At1g79460]
   Rhea 22220, 22221; KEGG R05092; MetaNetX MNXR109314
   Note: Imported from aragem model, gpr from Uniprot

Genes: Os04g0178300, Os04g0179700, Os12g0491800, Pp1s130_5V6.1, GA2, GA1